A KEGG organism pathway
Organism: Pandoraea pnomenusa DSM 16536 (Prokaryotes > Bacteria > Betaproteobacteria > Pandoraea)
The steps and any description are KEGG's general ones. This genome's genes are matched to them by orthology.

## Reaction sequence 1 (genes listed for only part of it)
(1) Pyruvate => (R)-2-Methylmalate. Reaction R07399. No gene is listed for this step.
(2) (R)-2-Methylmalate <=> 2-Methylmaleate. (R)-2-Methylmalate <=> 2-Methylmaleate + H2O (R03896, EC 4.2.1.35). Catalysed by 3-isopropylmalate/(R)-2-methylmalate dehydratase large subunit: LV28_05770, LV28_06615, LV28_23915; 3-isopropylmalate/(R)-2-methylmalate dehydratase small subunit: LV28_05765, LV28_23925.
(3) 2-Methylmaleate <=> D-erythro-3-Methylmalate. 2-Methylmaleate + H2O <=> D-erythro-3-Methylmalate (R03898, EC 4.2.1.35). Catalysed by 3-isopropylmalate/(R)-2-methylmalate dehydratase large subunit: LV28_05770, LV28_06615, LV28_23915; 3-isopropylmalate/(R)-2-methylmalate dehydratase small subunit: LV28_05765, LV28_23925.
(4) D-erythro-3-Methylmalate <=> 2-Oxobutanoate. 2-Oxobutanoate + CO2 + NADH + H+ <=> D-erythro-3-Methylmalate + NAD+ (R00994, EC 1.1.1.85). Catalysed by 3-isopropylmalate dehydrogenase: LV28_23930.

## Further reactions
- Pyruvate => Parapyruvate. Parapyruvate <=> 2 Pyruvate (R00008, EC 4.1.3.17). Catalysed by 4-hydroxy-4-methyl-2-oxoglutarate aldolase: LV28_15585.
- Pyruvate => (S)-2-Acetolactate. (S)-2-Acetolactate + CO2 <=> 2 Pyruvate (R00226, EC 2.2.1.6). Catalysed by acetolactate synthase I/II/III large subunit: LV28_03275, LV28_04625, LV28_20510, LV28_21655; acetolactate synthase I/III small subunit: LV28_04620.
- Itaconate <=> Itaconyl-CoA. ATP + Itaconate + CoA <=> ADP + Orthophosphate + Itaconyl-CoA (R02404, EC 6.2.1.5). Catalysed by succinyl-CoA synthetase alpha subunit: LV28_10605; succinyl-CoA synthetase beta subunit: sucC (LV28_10610).
- Itaconyl-CoA <=> Itaconate. Succinyl-CoA + Itaconate <=> Succinate + Itaconyl-CoA (R02407, EC 2.8.3.-). Catalysed by itaconate CoA-transferase: LV28_02565.
- (3S)-Citramalyl-CoA <=> Itaconyl-CoA. (3S)-Citramalyl-CoA <=> Itaconyl-CoA + H2O (R02491, EC 4.2.1.56). Catalysed by itaconyl-CoA hydratase: LV28_01985.
- (S)-2-Methylmalate <=> (3S)-Citramalyl-CoA. Succinyl-CoA + (S)-2-Methylmalate <=> Succinate + (3S)-Citramalyl-CoA (R03154, EC 2.8.3.22). Catalysed by itaconate CoA-transferase: LV28_02565.

Name of this pathway: C5-Branched dibasic acid metabolism - Pandoraea pnomenusa DSM 16536
KEGG pathway ppnm00660
Class: Metabolism > Carbohydrate metabolism
